Metabolic pathways - Microbacterium oryzae (part 4 of 6)
KEGG pathway moj01100
Organism: Microbacterium oryzae (Prokaryotes > Bacteria > Actinomycetota > Microbacterium)
The steps and any description are KEGG's general ones. This genome's genes are matched to them by orthology.

## Further reactions
* Hexanoyl-[acp] + Malonyl-[acyl-carrier protein] <=> 3-Oxooctanoyl-[acp]. Hexanoyl-[acp] + Malonyl-[acyl-carrier protein] <=> 3-Oxooctanoyl-[acp] + CO2 + Acyl-carrier protein (R04957, EC 2.3.1.179). Catalysed by 3-oxoacyl-[acyl-carrier-protein] synthase II: D7D94_03530.
* 3-Oxooctanoyl-[acp] <=> (3R)-3-Hydroxyoctanoyl-[acyl-carrier protein]. (3R)-3-Hydroxyoctanoyl-[acyl-carrier protein] + NADP+ <=> 3-Oxooctanoyl-[acp] + NADPH + H+ (R04536, EC 1.1.1.100). Catalysed by 3-oxoacyl-[acyl-carrier protein] reductase: D7D94_03735, D7D94_04055, D7D94_04945, D7D94_09820.
* Octanoyl-[acp] + Malonyl-[acyl-carrier protein] <=> 3-Oxodecanoyl-[acp]. Octanoyl-[acp] + Malonyl-[acyl-carrier protein] <=> 3-Oxodecanoyl-[acp] + CO2 + Acyl-carrier protein (R04960, EC 2.3.1.179). Catalysed by 3-oxoacyl-[acyl-carrier-protein] synthase II: D7D94_03530.
* 3-Oxodecanoyl-[acp] <=> (3R)-3-Hydroxydecanoyl-[acyl-carrier protein]. (3R)-3-Hydroxydecanoyl-[acyl-carrier protein] + NADP+ <=> 3-Oxodecanoyl-[acp] + NADPH (R04534, EC 1.1.1.100). Catalysed by 3-oxoacyl-[acyl-carrier protein] reductase: D7D94_03735, D7D94_04055, D7D94_04945, D7D94_09820.
* Decanoyl-[acp] + Malonyl-[acyl-carrier protein] <=> 3-Oxododecanoyl-[acp]. Decanoyl-[acp] + Malonyl-[acyl-carrier protein] <=> 3-Oxododecanoyl-[acp] + CO2 + Acyl-carrier protein (R04963, EC 2.3.1.179). Catalysed by 3-oxoacyl-[acyl-carrier-protein] synthase II: D7D94_03530.
* 3-Oxododecanoyl-[acp] <=> (3R)-3-Hydroxydodecanoyl-[acyl-carrier protein]. (3R)-3-Hydroxydodecanoyl-[acyl-carrier protein] + NADP+ <=> 3-Oxododecanoyl-[acp] + NADPH + H+ (R04964, EC 1.1.1.100). Catalysed by 3-oxoacyl-[acyl-carrier protein] reductase: D7D94_03735, D7D94_04055, D7D94_04945, D7D94_09820.
* Dodecanoyl-[acyl-carrier protein] + Malonyl-[acyl-carrier protein] <=> 3-Oxotetradecanoyl-[acp]. Dodecanoyl-[acyl-carrier protein] + Malonyl-[acyl-carrier protein] <=> 3-Oxotetradecanoyl-[acp] + CO2 + Acyl-carrier protein (R04726, EC 2.3.1.179). Catalysed by 3-oxoacyl-[acyl-carrier-protein] synthase II: D7D94_03530.
* 3-Oxotetradecanoyl-[acp] <=> (3R)-3-Hydroxytetradecanoyl-[acyl-carrier protein]. (3R)-3-Hydroxytetradecanoyl-[acyl-carrier protein] + NADP+ <=> 3-Oxotetradecanoyl-[acp] + NADPH + H+ (R04566, EC 1.1.1.100). Catalysed by 3-oxoacyl-[acyl-carrier protein] reductase: D7D94_03735, D7D94_04055, D7D94_04945, D7D94_09820.
* Tetradecanoyl-[acp] + Malonyl-[acyl-carrier protein] <=> 3-Oxohexadecanoyl-[acp]. Tetradecanoyl-[acp] + Malonyl-[acyl-carrier protein] <=> 3-Oxohexadecanoyl-[acp] + CO2 + Acyl-carrier protein (R04968, EC 2.3.1.179). Catalysed by 3-oxoacyl-[acyl-carrier-protein] synthase II: D7D94_03530.
* 3-Oxohexadecanoyl-[acp] <=> (3R)-3-Hydroxypalmitoyl-[acyl-carrier protein]. (3R)-3-Hydroxypalmitoyl-[acyl-carrier protein] + NADP+ <=> 3-Oxohexadecanoyl-[acp] + NADPH + H+ (R04543, EC 1.1.1.100). Catalysed by 3-oxoacyl-[acyl-carrier protein] reductase: D7D94_03735, D7D94_04055, D7D94_04945, D7D94_09820.
* Propanoyl-CoA <=> (S)-Methylmalonyl-CoA. ATP + Propanoyl-CoA + HCO3- <=> ADP + Orthophosphate + (S)-Methylmalonyl-CoA (R01859, EC 6.4.1.3). Catalysed by acetyl-CoA/propionyl-CoA/long-chain acyl-CoA carboxylase, biotin carboxylase, biotin carboxyl carrier protein: D7D94_00180; propionyl-CoA/long-chain acyl-CoA carboxylase carboxyl transferase subunit: D7D94_00215.
* OPC8-CoA <=> trans-2-Enoyl-OPC8-CoA. OPC8-CoA + FAD <=> trans-2-Enoyl-OPC8-CoA + FADH2 (R07888, EC 1.3.3.6). Catalysed by acyl-CoA oxidase: D7D94_09425.
* 3-Oxo-OPC8-CoA <=> OPC6-CoA. OPC6-CoA + Acetyl-CoA <=> CoA + 3-Oxo-OPC8-CoA (R07891, EC 2.3.1.16). Catalysed by acetyl-CoA acyltransferase: D7D94_02175.
* OPC6-CoA <=> trans-2-Enoyl-OPC6-CoA. OPC6-CoA + FAD <=> trans-2-Enoyl-OPC6-CoA + FADH2 (R07892, EC 1.3.3.6). Catalysed by acyl-CoA oxidase: D7D94_09425.
* 3-Oxo-OPC6-CoA <=> OPC4-CoA. OPC4-CoA + Acetyl-CoA <=> CoA + 3-Oxo-OPC6-CoA (R07895, EC 2.3.1.16). Catalysed by acetyl-CoA acyltransferase: D7D94_02175.
* OPC4-CoA <=> trans-2-Enoyl-OPC4-CoA. OPC4-CoA + FAD <=> trans-2-Enoyl-OPC4-CoA + FADH2 (R07896, EC 1.3.3.6). Catalysed by acyl-CoA oxidase: D7D94_09425.
* 3-Oxo-OPC4-CoA <=> (+)-7-Isojasmonic acid CoA. (+)-7-Isojasmonic acid CoA + Acetyl-CoA <=> CoA + 3-Oxo-OPC4-CoA (R07899, EC 2.3.1.16). Catalysed by acetyl-CoA acyltransferase: D7D94_02175.
* 2-Oxoglutarate <=> L-Glutamate. L-Glutamate + NADP+ + H2O <=> 2-Oxoglutarate + Ammonia + NADPH + H+ (R00248, EC 1.4.1.13, 1.4.1.4). Catalysed by glutamate dehydrogenase (NADP+): D7D94_04835; glutamate synthase (NADPH) large chain: D7D94_03780; glutamate synthase (NADPH) small chain: D7D94_03775.
* D-Erythrose 4-phosphate + Glycerone phosphate <=> Sedoheptulose 1,7-bisphosphate. Sedoheptulose 1,7-bisphosphate <=> Glycerone phosphate + D-Erythrose 4-phosphate (R01829, EC 4.1.2.13). Catalysed by fructose-bisphosphate aldolase, class II: D7D94_01315, D7D94_11270.
* 5'-Methylthioadenosine <=> 5-Methylthio-D-ribose. 5'-Methylthioadenosine + H2O <=> Adenine + 5-Methylthio-D-ribose (R01401, EC 3.2.2.9). Catalysed by adenosylhomocysteine nucleosidase: mtnN.
* Chorismate <=> 2-Amino-2-deoxyisochorismate. 2-Amino-2-deoxyisochorismate + L-Glutamate <=> Chorismate + L-Glutamine (R08956, EC 2.6.1.86). Catalysed by 2-amino-4-deoxychorismate synthase: D7D94_06505.
* Dolichyl phosphate D-mannose + [Protein]-L-serine <=> (Man)1 (Ser/Thr)1. Dolichyl phosphate D-mannose + [Protein]-L-serine <=> Dolichyl phosphate + G13027 (R07620, EC 2.4.1.109). Catalysed by dolichyl-phosphate-mannose-protein mannosyltransferase: D7D94_00895.
* 5-Aminopentanoate <=> 5-Oxopentanoate. 5-Aminopentanoate + 2-Oxoglutarate <=> 5-Oxopentanoate + L-Glutamate (R02274, EC 2.6.1.48). Catalysed by 4-aminobutyrate aminotransferase / (S)-3-amino-2-methylpropionate transaminase / 5-aminovalerate transaminase: gabT.
* 5-Oxopentanoate <=> Glutarate. 5-Oxopentanoate + NAD+ + H2O <=> Glutarate + NADH + H+ (R02401, EC 1.2.1.20). Catalysed by succinate-semialdehyde dehydrogenase / glutarate-semialdehyde dehydrogenase: D7D94_13110, D7D94_13115.
* Glutaryl-CoA <=> Crotonoyl-CoA. Glutaryl-CoA + Electron-transferring flavoprotein <=> Crotonoyl-CoA + Reduced electron-transferring flavoprotein + CO2 (R02488, EC 1.3.8.6). Catalysed by glutaryl-CoA dehydrogenase: D7D94_13765.
* L-Lysine <=> D-Lysine (R00460, EC 5.1.1.10). Catalysed by amino-acid racemase: D7D94_04950.
* D-Glycerate <=> 2-Phospho-D-glycerate. D-Glycerate + ATP <=> 2-Phospho-D-glycerate + ADP (R08572, EC 2.7.1.165). Catalysed by glycerate 2-kinase: D7D94_12810.
* 2-Phosphoglycolate <=> Glycolate. 2-Phosphoglycolate + H2O <=> Glycolate + Orthophosphate (R01334, EC 3.1.3.18). Catalysed by phosphoglycolate phosphatase: D7D94_10800.
* Glycolate + Oxygen <=> Glyoxylate + Hydrogen peroxide (R00475, EC 1.1.3.15). Catalysed by glycolate dehydrogenase FAD-linked subunit: D7D94_13855.
* Malonyl-[acp] methyl ester <=> 3-Ketoglutaryl-[acp] methyl ester. Malonyl-[acp] methyl ester + Malonyl-[acyl-carrier protein] <=> 3-Ketoglutaryl-[acp] methyl ester + CO2 + Acyl-carrier protein (R10115, EC 2.3.1.179). Catalysed by 3-oxoacyl-[acyl-carrier-protein] synthase II: D7D94_03530.
* 3-Ketoglutaryl-[acp] methyl ester <=> 3-Hydroxyglutaryl-[acp] methyl ester. 3-Ketoglutaryl-[acp] methyl ester + NADPH + H+ <=> 3-Hydroxyglutaryl-[acp] methyl ester + NADP+ (R10116, EC 1.1.1.100). Catalysed by 3-oxoacyl-[acyl-carrier protein] reductase: D7D94_03735, D7D94_04055, D7D94_04945, D7D94_09820.
* Glutaryl-[acp] methyl ester <=> 3-Ketopimeloyl-[acp] methyl ester. Glutaryl-[acp] methyl ester + Malonyl-[acyl-carrier protein] <=> 3-Ketopimeloyl-[acp] methyl ester + CO2 + Acyl-carrier protein (R10119, EC 2.3.1.179). Catalysed by 3-oxoacyl-[acyl-carrier-protein] synthase II: D7D94_03530.
* 3-Ketopimeloyl-[acp] methyl ester <=> 3-Hydroxypimeloyl-[acp] methyl ester. 3-Ketopimeloyl-[acp] methyl ester + NADPH + H+ <=> 3-Hydroxypimeloyl-[acp] methyl ester + NADP+ (R10120, EC 1.1.1.100). Catalysed by 3-oxoacyl-[acyl-carrier protein] reductase: D7D94_03735, D7D94_04055, D7D94_04945, D7D94_09820.
* 4-Amino-5-hydroxymethyl-2-methylpyrimidine diphosphate + 2-(2-Carboxy-4-methylthiazol-5-yl)ethyl phosphate <=> Thiamin monophosphate. 4-Amino-5-hydroxymethyl-2-methylpyrimidine diphosphate + 2-(2-Carboxy-4-methylthiazol-5-yl)ethyl phosphate <=> Thiamin monophosphate + Diphosphate + CO2 (R10712, EC 2.5.1.3). Catalysed by thiamine-phosphate pyrophosphorylase: thiE; hydroxymethylpyrimidine kinase / phosphomethylpyrimidine kinase / thiamine-phosphate diphosphorylase: thiD.
* Thiamin monophosphate <=> Thiamin diphosphate. ATP + Thiamin monophosphate <=> ADP + Thiamin diphosphate (R00617, EC 2.7.4.16). Catalysed by thiamine-monophosphate kinase: thiL (D7D94_04415).
* 2-Methoxy-6-all-trans-polyprenyl-1,4-benzoquinol <=> 5-Methoxy-2-methyl-3-(all-trans-polyprenyl)benzene-1,4-diol. S-Adenosyl-L-methionine + 2-Methoxy-6-all-trans-polyprenyl-1,4-benzoquinol <=> S-Adenosyl-L-homocysteine + 5-Methoxy-2-methyl-3-(all-trans-polyprenyl)benzene-1,4-diol (R09737, EC 2.1.1.201). Catalysed by demethylmenaquinone methyltransferase / 2-methoxy-6-polyprenyl-1,4-benzoquinol methylase: D7D94_12830.
* UDP-glucose <=> UDP-glucuronate. UDP-glucose + H2O + 2 NAD+ <=> UDP-glucuronate + 2 NADH + 2 H+ (R00286, EC 1.1.1.22). Catalysed by UDPglucose 6-dehydrogenase: D7D94_00265.
* D-Xylulose <=> D-Xylulose 5-phosphate. ATP + D-Xylulose <=> ADP + D-Xylulose 5-phosphate (R01639, EC 2.7.1.17). Catalysed by xylulokinase: xylB (D7D94_00635).
* trans-Cinnamate <=> cis-3-(3-Carboxyethenyl)-3,5-cyclohexadiene-1,2-diol. trans-Cinnamate + Oxygen + NADH + H+ <=> cis-3-(3-Carboxyethenyl)-3,5-cyclohexadiene-1,2-diol + NAD+ (R06783, EC 1.14.12.19). Catalysed by 3-phenylpropionate/trans-cinnamate dioxygenase ferredoxin component: D7D94_05030.
* 4-Methylbenzyl alcohol <=> p-Tolualdehyde. 4-Methylbenzyl alcohol + NAD+ <=> p-Tolualdehyde + NADH + H+ (R05282, EC 1.1.1.90). Catalysed by aryl-alcohol dehydrogenase: D7D94_02730.
* 2-Methylbenzyl alcohol <=> 2-Methylbenzaldehyde. 2-Methylbenzyl alcohol + NAD+ <=> 2-Methylbenzaldehyde + NADH + H+ (R05348, EC 1.1.1.90). Catalysed by aryl-alcohol dehydrogenase: D7D94_02730.
* 3-Methylbenzyl alcohol <=> 3-Methylbenzaldehyde. 3-Methylbenzyl alcohol + NAD+ <=> 3-Methylbenzaldehyde + NADH + H+ (R05347, EC 1.1.1.90). Catalysed by aryl-alcohol dehydrogenase: D7D94_02730.
* (3S)-3-Hydroxyadipyl-CoA <=> 3-Oxoadipyl-CoA. (3S)-3-Hydroxyadipyl-CoA + NAD+ <=> 3-Oxoadipyl-CoA + NADH + H+ (R06941, EC 1.1.1.157). Catalysed by 3-hydroxybutyryl-CoA dehydrogenase: D7D94_04355.
* 3-Oxoadipyl-CoA <=> Succinyl-CoA. Succinyl-CoA + Acetyl-CoA <=> CoA + 3-Oxoadipyl-CoA (R00829, EC 2.3.1.16). Catalysed by acetyl-CoA acyltransferase: D7D94_02175.
* Nicotinate D-ribonucleotide <=> Deamino-NAD+. ATP + Nicotinate D-ribonucleotide <=> Diphosphate + Deamino-NAD+ (R03005, EC 2.7.7.18). Catalysed by nicotinate-nucleotide adenylyltransferase: D7D94_02635.
* Deamino-NAD+ <=> NAD+. ATP + Deamino-NAD+ + Ammonia <=> AMP + Diphosphate + NAD+ (R00189, EC 6.3.1.5). Catalysed by NAD+ synthase: nadE (D7D94_09230).
* Deamino-NAD+ <=> NAD+. ATP + Deamino-NAD+ + L-Glutamine + H2O <=> AMP + Diphosphate + NAD+ + L-Glutamate (R00257, EC 6.3.5.1). Catalysed by NAD+ synthase (glutamine-hydrolysing): D7D94_12575.
* L-Leucine <=> 4-Methyl-2-oxopentanoate. L-Leucine + 2-Oxoglutarate <=> 4-Methyl-2-oxopentanoate + L-Glutamate (R01090, EC 2.6.1.42). Catalysed by branched-chain amino acid aminotransferase: D7D94_04700.
* 4-Methyl-2-oxopentanoate + Thiamin diphosphate <=> 3-Methyl-1-hydroxybutyl-ThPP + CO2 (R07601, EC 1.2.4.4). Catalysed by 2-oxoisovalerate dehydrogenase E1 component subunit alpha: D7D94_10065; 2-oxoisovalerate dehydrogenase E1 component subunit beta: D7D94_10060.
* 3-Methyl-1-hydroxybutyl-ThPP + Enzyme N6-(lipoyl)lysine <=> [Dihydrolipoyllysine-residue (2-methylpropanoyl)transferase] S-(3-methylbutanoyl)dihydrolipoyllysine + Thiamin diphosphate (R07602, EC 1.2.4.4). Catalysed by 2-oxoisovalerate dehydrogenase E1 component subunit alpha: D7D94_10065; 2-oxoisovalerate dehydrogenase E1 component subunit beta: D7D94_10060.
* [Dihydrolipoyllysine-residue (2-methylpropanoyl)transferase] S-(3-methylbutanoyl)dihydrolipoyllysine <=> 3-Methylbutanoyl-CoA + Enzyme N6-(dihydrolipoyl)lysine. 3-Methylbutanoyl-CoA + Enzyme N6-(dihydrolipoyl)lysine <=> CoA + [Dihydrolipoyllysine-residue (2-methylpropanoyl)transferase] S-(3-methylbutanoyl)dihydrolipoyllysine (R04097, EC 2.3.1.168). Catalysed by 2-oxoisovalerate dehydrogenase E2 component (dihydrolipoyl transacylase): D7D94_10055.
* L-Galactose <=> L-Galactono-1,4-lactone. L-Galactose + NAD+ <=> L-Galactono-1,4-lactone + NADH + H+ (R07675, EC 1.1.1.122). Catalysed by D-threo-aldose 1-dehydrogenase: D7D94_08880.
* Oxaloacetate <=> L-Aspartate. L-Aspartate + 2-Oxoglutarate <=> Oxaloacetate + L-Glutamate (R00355, EC 2.6.1.1). Catalysed by aspartate aminotransferase: D7D94_13160.
* Pyruvate <=> L-Alanine. L-Alanine + 2-Oxoglutarate <=> Pyruvate + L-Glutamate (R00258, EC 2.6.1.2). Catalysed by alanine-synthesizing transaminase: D7D94_00550.
* (6Z,9Z,12Z,15Z,18Z,21Z)-Tetracosahexaenoyl-CoA => (2E,6Z,9Z,12Z,15Z,18Z,21Z)-Tetracosaheptaenoyl-CoA. (6Z,9Z,12Z,15Z,18Z,21Z)-Tetracosahexaenoyl-CoA + Oxygen <=> (2E,6Z,9Z,12Z,15Z,18Z,21Z)-Tetracosaheptaenoyl-CoA + Hydrogen peroxide (R07934, EC 1.3.3.6). Catalysed by acyl-CoA oxidase: D7D94_09425.
* (6Z,9Z,12Z,15Z,18Z)-Tetracosapentaenoyl-CoA => (2E,6Z,9Z,12Z,15Z,18Z)-Tetracosahexaenoyl-CoA. (6Z,9Z,12Z,15Z,18Z)-Tetracosapentaenoyl-CoA + Oxygen <=> (2E,6Z,9Z,12Z,15Z,18Z)-Tetracosahexaenoyl-CoA + Hydrogen peroxide (R07950, EC 1.3.3.6). Catalysed by acyl-CoA oxidase: D7D94_09425.
* Anthraniloyl-CoA <=> 2-Methylquinolin-4-ol. Anthraniloyl-CoA + 2 Malonyl-CoA <=> 2-Methylquinolin-4-ol + 3 CO2 + 3 CoA (R12049, EC 2.3.1.-). Catalysed by acyl carrier protein: D7D94_03535.
* Indoleglycerol phosphate <=> Indole. Indoleglycerol phosphate <=> Indole + D-Glyceraldehyde 3-phosphate (R02340, EC 4.2.1.20). Catalysed by tryptophan synthase alpha chain: D7D94_03790; tryptophan synthase beta chain: trpB.
* Acetate <=> Acetyl-CoA. ATP + Acetate + CoA <=> AMP + Diphosphate + Acetyl-CoA (R00235, EC 6.2.1.1). Catalysed by acetyl-CoA synthetase: acs (D7D94_14030).
* 5,10-Methylenetetrahydrofolate <=> 5-Methyltetrahydrofolate. 5-Methyltetrahydrofolate + NAD+ <=> 5,10-Methylenetetrahydrofolate + NADH + H+ (R07168, EC 1.5.1.54). Catalysed by methylenetetrahydrofolate reductase (NADH): D7D94_06185.
* 2-Oxo-3-hydroxy-4-phosphobutanoate <=> O-Phospho-4-hydroxy-L-threonine. O-Phospho-4-hydroxy-L-threonine + 2-Oxoglutarate <=> 2-Oxo-3-hydroxy-4-phosphobutanoate + L-Glutamate (R05085, EC 2.6.1.52). Catalysed by phosphoserine aminotransferase: D7D94_13545.
* Thiamin monophosphate <=> Thiamine. Thiamin monophosphate + H2O <=> Thiamine + Orthophosphate (R02135, EC 3.1.3.100). Catalysed by ribosome biogenesis GTPase / thiamine phosphate phosphatase: rsgA (D7D94_06970).
* 3-Ureidopropionate <=> beta-Alanine. 3-Ureidopropionate + H2O <=> beta-Alanine + CO2 + Ammonia (R00905, EC 3.5.1.6). Catalysed by beta-ureidopropionase / N-carbamoyl-L-amino-acid hydrolase: D7D94_05190.
* (R)-3-Ureidoisobutyrate <=> (R)-3-Amino-2-methylpropanoate. (R)-3-Ureidoisobutyrate + H2O <=> (R)-3-Amino-2-methylpropanoate + CO2 + Ammonia (R04666, EC 3.5.1.6). Catalysed by beta-ureidopropionase / N-carbamoyl-L-amino-acid hydrolase: D7D94_05190.
* L-Threonine <=> 2-Oxobutanoate. L-Threonine <=> 2-Oxobutanoate + Ammonia (R00996, EC 4.3.1.19). Catalysed by threonine dehydratase: D7D94_01220.
* L-Serine <=> O-Acetyl-L-serine. L-Serine + Acetyl-CoA <=> O-Acetyl-L-serine + CoA (R00586, EC 2.3.1.30). Catalysed by serine O-acetyltransferase: cysE (D7D94_06640).
* N-Acetyl-D-mannosamine 6-phosphate <=> N-Acetylneuraminate 9-phosphate. N-Acetylneuraminate 9-phosphate + Orthophosphate <=> N-Acetyl-D-mannosamine 6-phosphate + Phosphoenolpyruvate + H2O (R04435, EC 2.5.1.56). Catalysed by N-acetylneuraminate synthase: D7D94_04785.
* Very-long-chain acyl-CoA <=> Very-long-chain alpha-carboxyacyl-CoA. ATP + Very-long-chain acyl-CoA + HCO3- <=> ADP + Orthophosphate + Very-long-chain alpha-carboxyacyl-CoA (R13256, EC 6.4.1.-). Catalysed by acetyl-CoA/propionyl-CoA/long-chain acyl-CoA carboxylase, biotin carboxylase, biotin carboxyl carrier protein: D7D94_00180; propionyl-CoA/long-chain acyl-CoA carboxylase carboxyl transferase subunit: D7D94_00215.
* (2R)-O-Phospho-3-sulfolactate <=> (2R)-3-Sulfolactate. (2R)-O-Phospho-3-sulfolactate + H2O <=> (2R)-3-Sulfolactate + Orthophosphate (R05789, EC 3.1.3.71). Catalysed by 2-phosphosulfolactate phosphatase: D7D94_07975.
* L-Arginine <=> L-Ornithine + Urea. L-Arginine + H2O <=> L-Ornithine + Urea (R00551, EC 3.5.3.1). Catalysed by arginase: D7D94_06745, D7D94_12740.
* Propanoyl-CoA <=> Propenoyl-CoA. Propanoyl-CoA + Oxygen <=> Propenoyl-CoA + Hydrogen peroxide (R12356, EC 1.3.3.6). Catalysed by acyl-CoA oxidase: D7D94_09425.
* 3-Oxopropanoate <=> Acetyl-CoA. 3-Oxopropanoate + CoA + NAD+ <=> Acetyl-CoA + CO2 + NADH + H+ (R00705, EC 1.2.1.18, 1.2.1.27). Catalysed by malonate-semialdehyde dehydrogenase (acetylating) / methylmalonate-semialdehyde dehydrogenase: D7D94_08795.
* 3-Oxopropanoate <=> Acetyl-CoA. 3-Oxopropanoate + CoA + NADP+ <=> Acetyl-CoA + CO2 + NADPH + H+ (R00706, EC 1.2.1.18). Catalysed by malonate-semialdehyde dehydrogenase (acetylating) / methylmalonate-semialdehyde dehydrogenase: D7D94_08795.
* L-Ribulose 5-phosphate <=> D-Xylulose 5-phosphate (R05850, EC 5.1.3.4). Catalysed by L-ribulose-5-phosphate 4-epimerase: D7D94_10780.
* L-Glutamate + L-Cysteine <=> gamma-L-Glutamyl-L-cysteine. ATP + L-Glutamate + L-Cysteine <=> ADP + Orthophosphate + gamma-L-Glutamyl-L-cysteine (R00894, EC 6.3.2.2). Catalysed by glutamate---cysteine ligase / carboxylate-amine ligase: D7D94_09920.
* Decaprenol phosphate + UDP-N-acetyl-D-glucosamine <=> GlcNAc-pyrophosphoryldecaprenol. UDP-N-acetyl-D-glucosamine + Decaprenol phosphate <=> UMP + GlcNAc-pyrophosphoryldecaprenol (R12075, EC 2.7.8.35). Catalysed by UDP-GlcNAc:undecaprenyl-phosphate/decaprenyl-phosphate GlcNAc-1-phosphate transferase: D7D94_06620.
* Glycolipid 4 <=> Glycolipid 5. UDP-alpha-D-galactofuranose + Glycolipid 4 <=> UDP + Glycolipid 5 (R12080, EC 2.4.1.288). Catalysed by galactofuranosylgalactofuranosylrhamnosyl-N-acetylglucosaminyl-diphospho-decaprenol beta-1,5/1,6-galactofuranosyltransferase: D7D94_00400.
* S-Adenosyl-L-methionine <=> S-Adenosyl-L-homocysteine. S-Adenosyl-L-methionine + DNA cytosine <=> S-Adenosyl-L-homocysteine + 5-Methylcytosine in DNA (R04858, EC 2.1.1.37). Catalysed by DNA (cytosine-5)-methyltransferase 1: D7D94_11240.
* 1D-myo-Inositol 3-phosphate <=> myo-Inositol. 1D-myo-Inositol 3-phosphate + H2O <=> myo-Inositol + Orthophosphate (R01187, EC 3.1.3.25). Catalysed by myo-inositol-1(or 4)-monophosphatase: D7D94_13040.
* 1-Acyl-sn-glycerol 3-phosphate <=> Phosphatidate. Phosphatidate + CoA <=> 1-Acyl-sn-glycerol 3-phosphate + Acyl-CoA (R02241, EC 2.3.1.51). Catalysed by 1-acyl-sn-glycerol-3-phosphate acyltransferase: D7D94_05630, D7D94_06540.
* Benzyl alcohol <=> Benzaldehyde. Benzyl alcohol + NAD+ <=> Benzaldehyde + NADH + H+ (R01763, EC 1.1.1.90). Catalysed by aryl-alcohol dehydrogenase: D7D94_02730.
* Phosphatidate <=> CDP-diacylglycerol. CTP + Phosphatidate <=> Diphosphate + CDP-diacylglycerol (R01799, EC 2.7.7.41). Catalysed by phosphatidate cytidylyltransferase: D7D94_04115.
* L-Ornithine <=> D-Ornithine (R00672, EC 5.1.1.10). Catalysed by amino-acid racemase: D7D94_04950.
* L-Arogenate <=> L-Phenylalanine. L-Arogenate <=> L-Phenylalanine + H2O + CO2 (R00691, EC 4.2.1.51). Catalysed by prephenate dehydratase: pheA.
* N-Acetyl-D-mannosamine <=> N-Acetylneuraminate. N-Acetylneuraminate + Orthophosphate <=> N-Acetyl-D-mannosamine + Phosphoenolpyruvate + H2O (R01804, EC 2.5.1.56). Catalysed by N-acetylneuraminate synthase: D7D94_04785.
* Nitrite <=> Ammonia. Ammonia + 3 NAD+ + 2 H2O <=> Nitrite + 3 NADH + 3 H+ (R00787, EC 1.7.1.15). Catalysed by nitrite reductase (NADH) large subunit: D7D94_02220; nitrite reductase (NADH) small subunit: nirD (D7D94_02225).
* D-Glucose 1-phosphate <=> D-Glucose 6-phosphate (R08639, EC 5.4.2.2). Catalysed by phosphoglucomutase: D7D94_08680.
* UDP-alpha-D-galactose <=> UDP-alpha-D-galactofuranose (R00505, EC 5.4.99.9). Catalysed by UDP-galactopyranose mutase: glf (D7D94_00325).
* Hexadecanoic acid <=> Palmitoyl-CoA. ATP + Hexadecanoic acid + CoA <=> AMP + Palmitoyl-CoA + Diphosphate (R01280, EC 6.2.1.3). Catalysed by long-chain-fatty-acid---CoA ligase: D7D94_04050, D7D94_05635, D7D94_10125.
* D-Ribose 5-phosphate <=> 5-Phospho-alpha-D-ribose 1-diphosphate. ATP + D-Ribose 5-phosphate <=> AMP + 5-Phospho-alpha-D-ribose 1-diphosphate (R01049, EC 2.7.6.1). Catalysed by ribose-phosphate pyrophosphokinase: D7D94_01025.
* D-Ribose 5-phosphate + D-Glyceraldehyde 3-phosphate + L-Glutamine <=> Pyridoxal phosphate. D-Ribose 5-phosphate + D-Glyceraldehyde 3-phosphate + L-Glutamine <=> Pyridoxal phosphate + L-Glutamate + 3 H2O + Orthophosphate (R10089, EC 4.3.3.6). Catalysed by pyridoxal 5'-phosphate synthase pdxS subunit: pdxS (D7D94_02285); pyridoxal 5'-phosphate synthase pdxT subunit: pdxT (D7D94_02290).
* 2-Oxoadipate <=> Glutaryl-CoA. 2-Oxoadipate + CoA + NAD+ <=> Glutaryl-CoA + CO2 + NADH + H+ (R01933, EC 1.2.1.-). Catalysed by dihydrolipoyl dehydrogenase: lpdA.
* Malonyl-[acyl-carrier protein] + Hexadecanoyl-[acp] <=> 3-Oxostearoyl-[acp]. Hexadecanoyl-[acp] + Malonyl-[acyl-carrier protein] <=> 3-Oxostearoyl-[acp] + Acyl-carrier protein + CO2 (R07762, EC 2.3.1.179). Catalysed by 3-oxoacyl-[acyl-carrier-protein] synthase II: D7D94_03530.
* 3-Oxostearoyl-[acp] <=> (3R)-3-Hydroxyoctadecanoyl-[acyl-carrier protein]. 3-Oxostearoyl-[acp] + NADPH + H+ <=> (3R)-3-Hydroxyoctadecanoyl-[acyl-carrier protein] + NADP+ (R07763, EC 1.1.1.100). Catalysed by 3-oxoacyl-[acyl-carrier protein] reductase: D7D94_03735, D7D94_04055, D7D94_04945, D7D94_09820.
* Octanoic acid <=> [Lipoyl-carrier protein E2]-N6-octanoyl-L-lysine. ATP + Octanoic acid + Lipoyl-carrier protein E2 <=> [Lipoyl-carrier protein E2]-N6-octanoyl-L-lysine + AMP + Diphosphate (R12429, EC 6.3.1.20). Catalysed by lipoate---protein ligase: D7D94_12295.
* Retinol <=> Retinal. Retinol + NAD+ <=> Retinal + NADH + H+ (R02124, EC 1.1.1.1). Catalysed by alcohol dehydrogenase, propanol-preferring: D7D94_10425.
* CoA <=> Acyl-carrier protein. CoA + Apo-[acyl-carrier protein] <=> Adenosine 3',5'-bisphosphate + Acyl-carrier protein (R01625, EC 2.7.8.7). Catalysed by holo-[acyl-carrier protein] synthase: D7D94_07185.
* Acetoacetyl-CoA <=> (S)-3-Hydroxybutanoyl-CoA. (S)-3-Hydroxybutanoyl-CoA + NADP+ <=> Acetoacetyl-CoA + NADPH + H+ (R01976, EC 1.1.1.157). Catalysed by 3-hydroxybutyryl-CoA dehydrogenase: D7D94_04355.
* 3-Oxopropanoate <=> beta-Alanine. beta-Alanine + 2-Oxoglutarate <=> 3-Oxopropanoate + L-Glutamate (R00908, EC 2.6.1.19). Catalysed by 4-aminobutyrate aminotransferase / (S)-3-amino-2-methylpropionate transaminase / 5-aminovalerate transaminase: gabT.
* Propanoyl-CoA <=> Propanoyl phosphate. Propanoyl-CoA + Orthophosphate <=> Propanoyl phosphate + CoA (R00921, EC 2.3.1.8). Catalysed by phosphate acetyltransferase: D7D94_13940.
* Propanoyl-CoA <=> 2-Methylacetoacetyl-CoA. Propanoyl-CoA + Acetyl-CoA <=> CoA + 2-Methylacetoacetyl-CoA (R00927, EC 2.3.1.16). Catalysed by acetyl-CoA acyltransferase: D7D94_02175.
* Propanoyl-CoA <=> Enzyme N6-(S-propyldihydrolipoyl)lysine. Propanoyl-CoA + Enzyme N6-(dihydrolipoyl)lysine <=> CoA + Enzyme N6-(S-propyldihydrolipoyl)lysine (R10998, EC 2.3.1.168). Catalysed by 2-oxoisovalerate dehydrogenase E2 component (dihydrolipoyl transacylase): D7D94_10055.
* Fumarate <=> L-Aspartate. L-Aspartate <=> Fumarate + Ammonia (R00490, EC 4.3.1.1). Catalysed by aspartate ammonia-lyase: D7D94_06390.
* L-Glutamate <=> L-Glutamine. L-Glutamine + H2O <=> L-Glutamate + Ammonia (R00256, EC 3.5.1.2, 6.3.5.5). Catalysed by carbamoyl-phosphate synthase large subunit: D7D94_03875; carbamoyl-phosphate synthase small subunit: D7D94_03880; phosphoribosylformylglycinamidine synthase subunit PurQ / glutaminase: purQ.
* L-Glutamate <=> D-Glutamate (R00260, EC 5.1.1.3). Catalysed by glutamate racemase: D7D94_04870.
* 2-Oxoglutarate <=> L-Glutamate. 2 L-Glutamate + NADP+ <=> L-Glutamine + 2-Oxoglutarate + NADPH + H+ (R00114, EC 1.4.1.13). Catalysed by glutamate synthase (NADPH) large chain: D7D94_03780; glutamate synthase (NADPH) small chain: D7D94_03775.
* L-Glutamate <=> (S)-1-Pyrroline-5-carboxylate. (S)-1-Pyrroline-5-carboxylate + NAD+ + 2 H2O <=> L-Glutamate + NADH + H+ (R00707, EC 1.2.1.88). Catalysed by RHH-type transcriptional regulator, proline utilization regulon repressor / proline dehydrogenase / delta 1-pyrroline-5-carboxylate dehydrogenase: D7D94_12130.
* (4R)-4-Hydroxy-2-oxoglutarate <=> L-erythro-4-Hydroxyglutamate. L-erythro-4-Hydroxyglutamate + 2-Oxoglutarate <=> (4R)-4-Hydroxy-2-oxoglutarate + L-Glutamate (R05052, EC 2.6.1.1). Catalysed by aspartate aminotransferase: D7D94_13160.
* L-erythro-4-Hydroxyglutamate <=> L-1-Pyrroline-3-hydroxy-5-carboxylate. L-1-Pyrroline-3-hydroxy-5-carboxylate + NAD+ + 2 H2O <=> L-erythro-4-Hydroxyglutamate + NADH + H+ (R04444, EC 1.2.1.88). Catalysed by RHH-type transcriptional regulator, proline utilization regulon repressor / proline dehydrogenase / delta 1-pyrroline-5-carboxylate dehydrogenase: D7D94_12130.
* L-erythro-4-Hydroxyglutamate <=> L-1-Pyrroline-3-hydroxy-5-carboxylate. L-1-Pyrroline-3-hydroxy-5-carboxylate + NADP+ + 2 H2O <=> L-erythro-4-Hydroxyglutamate + NADPH + H+ (R04445, EC 1.2.1.88). Catalysed by RHH-type transcriptional regulator, proline utilization regulon repressor / proline dehydrogenase / delta 1-pyrroline-5-carboxylate dehydrogenase: D7D94_12130.
* L-erythro-4-Hydroxyglutamate <=> L-4-Hydroxyglutamate semialdehyde. L-erythro-4-Hydroxyglutamate + NADH + H+ <=> L-4-Hydroxyglutamate semialdehyde + NAD+ + H2O (R05051, EC 1.2.1.88). Catalysed by RHH-type transcriptional regulator, proline utilization regulon repressor / proline dehydrogenase / delta 1-pyrroline-5-carboxylate dehydrogenase: D7D94_12130.
* Glyoxylate <=> Glycolate. Glycolate + Acceptor <=> Glyoxylate + Reduced acceptor (R00476, EC 1.1.99.14). Catalysed by glycolate dehydrogenase FAD-linked subunit: D7D94_13855.
* Pyridoxine <=> Pyridoxine phosphate. ATP + Pyridoxine <=> ADP + Pyridoxine phosphate (R01909, EC 2.7.1.35). Catalysed by pyridoxine kinase: pdxY (D7D94_02295).
* Hydroxypyruvate <=> 2-Hydroxy-3-oxopropanoate (R01394, EC 5.3.1.22). Catalysed by hydroxypyruvate isomerase: D7D94_12725.
* Glycine <=> L-Threonine. L-Threonine <=> Glycine + Acetaldehyde (R00751, EC 4.1.2.48). Catalysed by threonine aldolase: D7D94_08840.
* Acetate <=> Acetyl adenylate. ATP + Acetate <=> Diphosphate + Acetyl adenylate (R00316, EC 6.2.1.1). Catalysed by acetyl-CoA synthetase: acs.
* Acetyl adenylate <=> Acetyl-CoA. Acetyl adenylate + CoA <=> AMP + Acetyl-CoA (R00236, EC 6.2.1.1). Catalysed by acetyl-CoA synthetase: acs.
* Acetaldehyde <=> Acetate. Acetaldehyde + NADP+ + H2O <=> Acetate + NADPH + H+ (R00711, EC 1.2.1.-). Catalysed by aldehyde dehydrogenase: D7D94_11470.
* Acetyl phosphate <=> Acetate. Acetyl phosphate + H2O <=> Acetate + Orthophosphate (R00317, EC 3.6.1.7). Catalysed by acylphosphatase: D7D94_09195.
* Pyruvate <=> Acetyl-CoA. Pyruvate + CoA + NAD+ <=> Acetyl-CoA + CO2 + NADH + H+ (R00209, EC 1.2.1.104). Catalysed by pyruvate dehydrogenase E1 component: aceE (D7D94_03555); dihydrolipoyl dehydrogenase: lpdA; pyruvate dehydrogenase E2 component (dihydrolipoyllysine-residue acetyltransferase): sucB (D7D94_02065).
* Pyruvate <=> (S)-Lactate. (S)-Lactate + NAD+ <=> Pyruvate + NADH + H+ (R00703, EC 1.1.1.27). Catalysed by L-lactate dehydrogenase: D7D94_08575.
* Pyruvate <=> L-Cysteine. L-Cysteine + H2O <=> Hydrogen sulfide + Pyruvate + Ammonia (R00782, EC 4.4.1.13, 4.4.1.28). Catalysed by cysteine-S-conjugate beta-lyase: D7D94_05015; L-cysteine desulfidase: D7D94_06855.
* L-Cystine <=> Thiocysteine. L-Cystine + H2O <=> Pyruvate + Ammonia + Thiocysteine (R02408, EC 4.4.1.13). Catalysed by cysteine-S-conjugate beta-lyase: D7D94_05015.
* L-Cysteate <=> 3-Sulfopyruvate. L-Cysteate + 2-Oxoglutarate <=> 3-Sulfopyruvate + L-Glutamate (R02433, EC 2.6.1.1). Catalysed by aspartate aminotransferase: D7D94_13160.
* D-Alanine <=> D-Alanyl-D-alanine. ATP + 2 D-Alanine <=> ADP + Orthophosphate + D-Alanyl-D-alanine (R01150, EC 6.3.2.4). Catalysed by D-alanine-D-alanine ligase: D7D94_04425.
* Pyruvate <=> Mercaptopyruvate. Mercaptopyruvate + Thioredoxin <=> Hydrogen sulfide + Pyruvate + Thioredoxin disulfide (R03105, EC 2.8.1.2). Catalysed by thiosulfate/3-mercaptopyruvate sulfurtransferase: D7D94_02195.
* L-Cysteine <=> D-Cysteine (R00903, EC 5.1.1.10). Catalysed by amino-acid racemase: D7D94_04950.
* D-Cysteine <=> Pyruvate. D-Cysteine + H2O <=> Hydrogen sulfide + Ammonia + Pyruvate (R01874, EC 4.4.1.15). Catalysed by D-cysteine desulfhydrase: D7D94_10895.
* Pyruvate <=> Acetate. Pyruvate + Ubiquinone + H2O <=> Acetate + Ubiquinol + CO2 (R03145, EC 1.2.5.1). Catalysed by pyruvate dehydrogenase (quinone): D7D94_07575, D7D94_12310.
* 3-Sulfinylpyruvate <=> 3-Sulfino-L-alanine. 3-Sulfino-L-alanine + 2-Oxoglutarate <=> 3-Sulfinylpyruvate + L-Glutamate (R02619, EC 2.6.1.1). Catalysed by aspartate aminotransferase: D7D94_13160.
* L-Cysteine + [Enzyme]-cysteine <=> [Enzyme]-S-sulfanylcysteine. [Enzyme]-cysteine + L-Cysteine <=> [Enzyme]-S-sulfanylcysteine + L-Alanine (R07460, EC 2.8.1.7). Catalysed by cysteine desulfurase: D7D94_04075.
